De Novo Triacylglycerol Biosynthesis TG(18:2(9Z,12Z)/18:1(9Z)/22:2(13Z,16Z)) (SMP0024238, PW025113)

Organism: Homo sapiens
Category: Metabolite Pathway / Metabolic

Description
A triglyceride (TG, triacylglycerol, TAG, or triacylglyceride) is an ester derived from glycerol and three fatty acids. Triglycerides are the main constituents of body fat in humans and other animals, as well as vegetable fat. They are also present in the blood to enable the bidirectional transference of adipose fat and blood glucose from the liver, and are a major component of human skin oils. (Wikipedia) De novo biosynthesis of triglycerides is also known as the phosphatidic acid pathway, and it is mainly associated with the liver and adipose tissue. All membrane-localized enzymes are coloured dark green in the image. First, dihydroxyacetone phosphate (or glycerone phosphate) from glycolysis is used by the cytosolic enzyme glycerol-3-phosphate dehydrogenase [NAD(+)] to synthesize sn-glycerol 3-phosphate. Second, the mitochondrial outer membrane enzyme glycerol-3-phosphate acyltransferase esterifies an acyl-group to the sn-1 position of sn-glycerol 3-phosphate to form 1-acyl-sn-glycerol 3-phosphate (lysophosphatidic acid or LPA). The next three steps are localized to the endoplasmic reticulum membrane. The enzyme 1-acyl-sn-glycerol-3-phosphate acyltransferase converts LPA into phosphatidic acid (1,2-diacyl-sn-glycerol 3-phosphate) by esterifying an acyl-group to the sn-2 position of the glycerol backbone. Next, magnesium-dependent phosphatidate phosphatase catalyzes the conversion of phosphatidic acid into diacylglycerol. Last, the enzyme diacylglycerol O-acyltransferase synthesizes triacylglycerol from diacylglycerol and a fatty acyl-CoA.

Proteins
Glycerol-3-phosphate acyltransferase 1, mitochondrial (GPAM, Q9HCL2); Glycerol-3-phosphate dehydrogenase [NAD(+)], cytoplasmic (GPD1, P21695); 1-acyl-sn-glycerol-3-phosphate acyltransferase alpha (AGPAT1, Q99943); Diacylglycerol O-acyltransferase 1 (DGAT1, O75907); Phosphatidate phosphatase LPIN1 (LPIN1, Q14693)

Metabolites
Coenzyme A; DG(18:2(9Z,12Z)/18:1(9Z)/0:0); Dihydroxyacetone phosphate; Docosadienoyl-CoA; Glycerol 3-phosphate; Hydrogen Ion; LPA(18:2(9Z,12Z)/0:0); Linoleoyl-CoA; NAD; NADH; Oleoyl-CoA; PA(18:2(9Z,12Z)/18:1(9Z)); Phosphate; TG(18:2(9Z,12Z)/18:1(9Z)/22:2(13Z,16Z)); Water

Reactions
1. NADH + Dihydroxyacetone phosphate + Hydrogen Ion => NAD + Glycerol 3-phosphate; catalyst: Glycerol-3-phosphate dehydrogenase [NAD(+)], cytoplasmic (GPD1)
2. Linoleoyl-CoA + Glycerol 3-phosphate => Coenzyme A + LPA(18:2(9Z,12Z)/0:0); catalyst: Glycerol-3-phosphate acyltransferase 1, mitochondrial (GPAM)
3. Oleoyl-CoA + LPA(18:2(9Z,12Z)/0:0) => Coenzyme A + PA(18:2(9Z,12Z)/18:1(9Z)); catalyst: 1-acyl-sn-glycerol-3-phosphate acyltransferase alpha (AGPAT1)
4. Water + PA(18:2(9Z,12Z)/18:1(9Z)) => DG(18:2(9Z,12Z)/18:1(9Z)/0:0) + Phosphate; catalyst: Phosphatidate phosphatase LPIN1 (LPIN1)
5. DG(18:2(9Z,12Z)/18:1(9Z)/0:0) + Docosadienoyl-CoA => Coenzyme A + TG(18:2(9Z,12Z)/18:1(9Z)/22:2(13Z,16Z)); catalyst: Diacylglycerol O-acyltransferase 1 (DGAT1)

Linked pathways
Glycolysis via Dihydroxyacetone phosphate

References
PMID 18238778, PMID 21873652, PMID 16214399, PMID 8944226, PMID 24549054, PMID 7772607, PMID 14702039, PMID 17974005